One subsystem of allOutput (diCenzo-GC/S_meliloti_pSymA_swapping), a genome-scale metabolic model of an organism or community that the file does not name: 18 reactions and 13 genes.
The model file names no subsystems; reactions are grouped by the subsystem or pathway that their identifiers have in BiGG, VMH, KEGG or MetaCyc, so a group may be only a fragment of its pathway.

- Acetyl-CoA + Butyryl-CoA <=> CoA + 3-Oxohexanoyl-CoA in the cytosol. Acetyl-CoA:acetyl-CoA C-acetyltransferase (EC 2.3.1.16, 2.3.1.9), encoded by (Annotated_BL225C.CDS.8577 or Annotated_BL225C.CDS.7301 or Annotated_BL225C.CDS.7643) or (Annotated_BL225C.CDS.13441 or Annotated_BL225C.CDS.7301 or Annotated_BL225C.CDS.7643 or Annotated_BL225C.CDS.11809 or Annotated_BL225C.CDS.10169).
- NAD + (S)-Hydroxyhexanoyl-CoA <=> NADH + H+ + 3-Oxohexanoyl-CoA in the cytosol. (S)-Hydroxyhexanoyl-CoA:NAD+ oxidoreductase (EC 1.1.1.211, 1.1.1.35), encoded by (Annotated_BL225C.CDS.9206 or Annotated_BL225C.CDS.7300) and Annotated_BL225C.CDS.7300.
- Acetyl-CoA + Octanoyl-CoA <=> CoA + 3-Oxodecanoyl-CoA in the cytosol. Octanoyl-CoA:acetyl-CoA C-acyltransferase (EC 2.3.1.16), encoded by Annotated_BL225C.CDS.8577 or Annotated_BL225C.CDS.7301 or Annotated_BL225C.CDS.7643.
- NAD + (S)-Hydroxydecanoyl-CoA <=> NADH + H+ + 3-Oxodecanoyl-CoA in the cytosol. (S)-Hydroxydecanoyl-CoA:NAD+ oxidoreductase (EC 1.1.1.211, 1.1.1.35), encoded by (Annotated_BL225C.CDS.9206 or Annotated_BL225C.CDS.7300) and Annotated_BL225C.CDS.7300.
- Acetyl-CoA + Myristoyl-CoA <=> CoA + 3-Oxopalmitoyl-CoA in the cytosol. myristoyl-CoA:acetylCoA C-myristoyltransferase (EC 2.3.1.155, 2.3.1.16), encoded by Annotated_BL225C.CDS.8577 or Annotated_BL225C.CDS.7301 or Annotated_BL225C.CDS.7643.
- NAD + (S)-3-Hydroxyhexadecanoyl-CoA <=> NADH + H+ + 3-Oxopalmitoyl-CoA in the cytosol. (S)-3-Hydroxyhexadecanoyl-CoA:NAD+ oxidoreductase (EC 1.1.1.211, 1.1.1.35), encoded by (Annotated_BL225C.CDS.9206 or Annotated_BL225C.CDS.7300) and Annotated_BL225C.CDS.7300.
- (S)-3-Hydroxydodecanoyl-CoA <=> H2O + (2E)-Dodecenoyl-CoA in the cytosol. (S)-3-Hydroxydodecanoyl-CoA hydro-lyase (EC 4.2.1.17, 4.2.1.74), encoded by (Annotated_BL225C.CDS.13395 or Annotated_BL225C.CDS.8012 or Annotated_BL225C.CDS.9238 or Annotated_BL225C.CDS.7633) or (Annotated_BL225C.CDS.10955).
- (S)-3-Hydroxyhexadecanoyl-CoA <=> H2O + (2E)-Hexadecenoyl-CoA in the cytosol. (S)-3-Hydroxyhexadecanoyl-CoA hydro-lyase (EC 4.2.1.17, 4.2.1.74), encoded by (Annotated_BL225C.CDS.13395 or Annotated_BL225C.CDS.8012 or Annotated_BL225C.CDS.9238 or Annotated_BL225C.CDS.7633) or (Annotated_BL225C.CDS.10955).
- (S)-3-Hydroxytetradecanoyl-CoA <=> H2O + (2E)-Tetradecenoyl-CoA in the cytosol. (S)-3-Hydroxytetradecanoyl-CoA hydro-lyase (EC 4.2.1.17, 4.2.1.74), encoded by (Annotated_BL225C.CDS.13395 or Annotated_BL225C.CDS.8012 or Annotated_BL225C.CDS.9238 or Annotated_BL225C.CDS.7633) or (Annotated_BL225C.CDS.10955).
- NAD + (S)-3-Hydroxydodecanoyl-CoA <=> NADH + H+ + 3-Oxododecanoyl-CoA in the cytosol. (S)-3-Hydroxydodecanoyl-CoA:NAD+ oxidoreductase (EC 1.1.1.211, 1.1.1.35), encoded by (Annotated_BL225C.CDS.9206 or Annotated_BL225C.CDS.7300) and Annotated_BL225C.CDS.7300.
- Acetyl-CoA + Decanoyl-CoA <=> CoA + 3-Oxododecanoyl-CoA in the cytosol. Decanoyl-CoA:acetyl-CoA C-acyltransferase (EC 2.3.1.16), encoded by Annotated_BL225C.CDS.8577 or Annotated_BL225C.CDS.7301 or Annotated_BL225C.CDS.7643.
- (S)-Hydroxydecanoyl-CoA <=> H2O + (2E)-Decenoyl-CoA in the cytosol. (S)-Hydroxydecanoyl-CoA hydro-lyase (EC 4.2.1.17, 4.2.1.74), encoded by (Annotated_BL225C.CDS.13395 or Annotated_BL225C.CDS.8012 or Annotated_BL225C.CDS.9238 or Annotated_BL225C.CDS.7633) or (Annotated_BL225C.CDS.10955).
- NAD + (S)-Hydroxyoctanoyl-CoA <=> NADH + H+ + 3-Oxooctanoyl-CoA in the cytosol. (S)-Hydroxyoctanoyl-CoA:NAD+ oxidoreductase (EC 1.1.1.211, 1.1.1.35), encoded by (Annotated_BL225C.CDS.9206 or Annotated_BL225C.CDS.7300) and Annotated_BL225C.CDS.7300.
- Acetyl-CoA + Hexanoyl-CoA <=> CoA + 3-Oxooctanoyl-CoA in the cytosol. Hexanoyl-CoA:acetyl-CoA C-acyltransferase (EC 2.3.1.16), encoded by Annotated_BL225C.CDS.8577 or Annotated_BL225C.CDS.7301 or Annotated_BL225C.CDS.7643.
- (S)-Hydroxyoctanoyl-CoA <=> H2O + (2E)-Octenoyl-CoA in the cytosol. (S)-Hydroxyoctanoyl-CoA hydro-lyase (EC 4.2.1.17, 4.2.1.74), encoded by (Annotated_BL225C.CDS.13395 or Annotated_BL225C.CDS.8012 or Annotated_BL225C.CDS.9238 or Annotated_BL225C.CDS.7633) or (Annotated_BL225C.CDS.10955).
- (S)-Hydroxyhexanoyl-CoA <=> H2O + (2E)-Hexenoyl-CoA in the cytosol. (S)-Hydroxyhexanoyl-CoA hydro-lyase (EC 4.2.1.-, 4.2.1.17, 4.2.1.74), encoded by (Annotated_BL225C.CDS.13395 or Annotated_BL225C.CDS.8012 or Annotated_BL225C.CDS.9238 or Annotated_BL225C.CDS.7633) or (Annotated_BL225C.CDS.10955).
- Acetyl-CoA + Lauroyl-CoA <=> CoA + 3-Oxotetradecanoyl-CoA in the cytosol. Lauroyl-CoA:acetyl-CoA C-acyltransferase (EC 2.3.1.16), encoded by Annotated_BL225C.CDS.8577 or Annotated_BL225C.CDS.7301 or Annotated_BL225C.CDS.7643.
- NAD + (S)-3-Hydroxytetradecanoyl-CoA <=> NADH + H+ + 3-Oxotetradecanoyl-CoA in the cytosol. (S)-3-Hydroxytetradecanoyl-CoA:NAD+ oxidoreductase (EC 1.1.1.211, 1.1.1.35), encoded by (Annotated_BL225C.CDS.9206 or Annotated_BL225C.CDS.7300) and Annotated_BL225C.CDS.7300.

Subsystem: Fatty acid elongation